Arginine and proline metabolism in Sphingobium sp. SYK-6
Subsystem of Path2Models BMID000000140477, a genome-scale metabolic model of Sphingobium sp. SYK-6. It holds 59 reactions and 76 genes.
The model assigns no subsystems; reactions are grouped by the KEGG pathway of their KEGG reaction, so a group may be only a fragment of its pathway. Arrows are two-way because the pipeline did not curate directions.

- H(+) + L-glutamine zwitterion + ADP + phosphate ⇌ NH4(+) + ATP + L-glutamate in the intracellular. L-Glutamate:ammonia ligase (ADP-forming) (EC 6.3.1.2), encoded by SLG_12030 or SLG_02070 or MetaCyc_GI2Q_1212_MONOMER.
- H2O + NAD(+) + L-glutamate ⇌ H(+) + NADH(2-) + NH4(+) + 2-oxoglutarate in the intracellular. L-glutamate:NAD+ oxidoreductase (deaminating) (EC 1.4.1.2, 1.4.1.3, 1.4.1.4), encoded by SLG_00150 or SLG_29280 or SLG_29300 or SLG_37020 or MetaCyc_GI2Q_15_MONOMER.
- 2-oxoglutarate + N(2)-acetyl-L-ornithine zwitterion ⇌ 2-acetamido-5-oxopentanoate + L-glutamate in the intracellular. N2-Acetyl-L-ornithine:2-oxoglutarate aminotransferase (EC 2.6.1.11), encoded by SLG_34390 or MetaCyc_GI2Q_3487_MONOMER.
- H(+) + N-acetyl-L-gamma-glutamyl phosphate(3-) + NADPH ⇌ 2-acetamido-5-oxopentanoate + NADP(+) + phosphate in the intracellular. N-acetyl-L-glutamate-5-semialdehyde:NADP+ 5-oxidoreductase (phosphrylating) (EC 1.2.1.38), encoded by SLG_32870 or MetaCyc_GI2Q_3335_MONOMER.
- 2 H2O + (S)-1-pyrroline-5-carboxylate + NADP(+) ⇌ H(+) + NADPH + L-glutamate in the intracellular. (S)-1-pyrroline-5-carboxylate:NADP+ oxidoreductase (EC 1.5.1.12), encoded by SLG_07080.
- H2O + L-glutamine zwitterion ⇌ NH4(+) + L-glutamate in the intracellular. L-Glutamine amidohydrolase (EC 1.4.1.13, 1.4.7.1, 3.5.1.2, 3.5.1.38, 4.3.3.6, 6.3.5.4, 6.3.5.5), encoded by SLG_02070 or SLG_12030 or MetaCyc_GI2Q_208_MONOMER or MetaCyc_GI2Q_2449_MONOMER or MetaCyc_GI2Q_2450_MONOMER or MetaCyc_GI2Q_2576_MONOMER or MetaCyc_GI2Q_2971_MONOMER or MetaCyc_GI2Q_2973_MONOMER.
- 2 H2O + (S)-1-pyrroline-5-carboxylate + NAD(+) ⇌ H(+) + NADH(2-) + L-glutamate in the intracellular. (S)-1-pyrroline-5-carboxylate:NAD+ oxidoreductase (EC 1.5.1.-, 1.5.1.12), encoded by SLG_07080 or MetaCyc_GI2Q_713_MONOMER.
- H(+) + CoA + N-acetyl-L-glutamate(2-) ⇌ acetyl-CoA(4-) + L-glutamate in the intracellular. acetyl-CoA:L-glutamate N-acetyltransferase (EC 2.1.4.1, 2.3.1.1), encoded by SLG_14680 or SLG_p_01410 or MetaCyc_GI2Q_1482_MONOMER.
- L-ornithinium(1+) + N-acetyl-L-glutamate(2-) ⇌ N(2)-acetyl-L-ornithine zwitterion + L-glutamate in the intracellular. N2-Acetyl-L-ornithine:L-glutamate N-acetyltransferase (EC 2.3.1.35), encoded by SLG_14680.
- H2O + N(2)-acetyl-L-ornithine zwitterion ⇌ L-ornithinium(1+) + acetate in the intracellular. N2-Acetyl-L-ornithine amidohydrolase (EC 3.5.1.14, 3.5.1.16), encoded by SLG_14680 or MetaCyc_GI2Q_1570_MONOMER.
- H(+) + L-ornithinium(1+) ⇌ putrescine + CO(2) in the intracellular. L-ornithine carboxy-lyase (putrescine-forming) (EC 4.1.1.17), encoded by SLG_24440 or MetaCyc_GI2Q_2483_MONOMER.
- CO(2) + succinate(2-) + trans-4-hydroxy-L-proline zwitterion ⇌ L-proline + 2-oxoglutarate + dioxygen in the intracellular. L-Proline,2-oxoglutarate:oxygen oxidoreductase (4-hydroxylating) (EC 1.14.11.-, 1.14.11.2, 1.14.11.29), encoded by SLG_08240 or SLG_13730.
- 2-oxoglutarate + 4-hydroxy-L-glutamate(1-) ⇌ L-glutamate + D-4-hydroxy-2-oxoglutarate in the intracellular. L-erythro-4-hydroxyglutamate:2-oxoglutarate aminotransferase (EC 2.6.1.1, 2.6.1.23), encoded by SLG_37020.
- pyruvate + glyoxylate ⇌ D-4-hydroxy-2-oxoglutarate in the intracellular. D-4-Hydroxy-2-oxoglutarate glyoxylate-lyase (EC 4.1.1.3, 4.1.2.14, 4.1.3.16), encoded by SLG_06500 or SLG_32110.
- 4-hydroxy-L-glutamate(1-) + oxaloacetate ⇌ D-4-hydroxy-2-oxoglutarate + D-aspartate(1-) in the intracellular. D-Aspartate:2-oxoglutarate aminotransferase (EC 2.6.1.21), encoded by SLG_37020.
- H2O + L-glutamic 5-semialdehyde zwitterion + NAD(+) ⇌ 2 H(+) + NADH(2-) + L-glutamate in the intracellular. L-Glutamate 5-semialdehyde:NAD+ oxidoreductase (EC 1.5.1.12), encoded by SLG_07080.
- ATP + L-glutamate ⇌ L-gamma-glutamyl phosphate(2-) + ADP in the intracellular. ATP:L-glutamate 5-phosphotransferase (EC 2.7.2.11), encoded by SLG_01040 or MetaCyc_GI2Q_105_MONOMER.
- H(+) + L-gamma-glutamyl phosphate(2-) + NADPH ⇌ L-glutamic 5-semialdehyde zwitterion + NADP(+) + phosphate in the intracellular. L-glutamate-5-semialdehyde:NADP+ 5-oxidoreductase (phosphorylating) (EC 1.2.1.41), encoded by SLG_06160 or MetaCyc_GI2Q_621_MONOMER.
- H(+) + H2O + (S)-1-pyrroline-5-carboxylate ⇌ L-glutamic 5-semialdehyde zwitterion in the intracellular. R03314, no gene assigned.
- 2 H(+) + (S)-1-pyrroline-5-carboxylate + NADPH ⇌ L-proline + NADP(+) in the intracellular. L-Proline:NADP+ 5-oxidoreductase (EC 1.5.1.2), encoded by SLG_07390 or SLG_07080 or MetaCyc_GI2Q_744_MONOMER.
- H(+) + H(+) + NADPH + 1-pyrroline-3-hydroxy-5-carboxylate ⇌ NADP(+) + trans-4-hydroxy-L-proline zwitterion in the intracellular. trans-4-Hydroxy-L-proline:NADP+ 5-oxidoreductase (EC 1.5.1.12, 1.5.1.2), encoded by SLG_07390.
- H(+) + H(+) + NADH(2-) + 1-pyrroline-3-hydroxy-5-carboxylate ⇌ NAD(+) + trans-4-hydroxy-L-proline zwitterion in the intracellular. trans-4-Hydroxy-L-proline:NAD+ 5-oxidoreductase (EC 1.5.1.12, 1.5.1.2), encoded by SLG_07390.
- cis-4-hydroxy-D-proline zwitterion ⇌ trans-4-hydroxy-L-proline zwitterion in the intracellular. trans-4-Hydroxy-L-proline 2-epimerase (EC 5.1.1.8), encoded by SLG_18120.
- H(+) + FADH2 + 1-pyrroline-3-hydroxy-5-carboxylate ⇌ trans-4-hydroxy-L-proline zwitterion + FAD in the intracellular. trans-4-Hydroxy-L-proline:(acceptor) oxidoreductase (EC 1.5.-.-, 1.5.1.12, 1.5.99.8), encoded by SLG_07390.
- H(+) + H(+) + NADH(2-) + (S)-1-pyrroline-5-carboxylate ⇌ L-proline + NAD(+) in the intracellular. L-Proline:NAD+ 5-oxidoreductase (EC 1.5.1.2, 1.5.99.8), encoded by SLG_07390 or SLG_07080.
- 2 H2O + NAD(+) + 1-pyrroline-3-hydroxy-5-carboxylate ⇌ H(+) + NADH(2-) + 4-hydroxy-L-glutamate(1-) in the intracellular. L-1-Pyrroline-3-hydroxy-5-carboxylate:NAD+ oxidoreductase (EC 1.5.1.-, 1.5.1.12), encoded by SLG_07080.
- 2 H2O + NADP(+) + 1-pyrroline-3-hydroxy-5-carboxylate ⇌ H(+) + 4-hydroxy-L-glutamate(1-) + NADPH in the intracellular. L-1-Pyrroline-3-hydroxy-5-carboxylate:NADP+ oxidoreductase (EC 1.5.1.12), encoded by SLG_07080.
- H2O + L-4-hydroxyglutamate semialdehyde + NAD(+) ⇌ 2 H(+) + NADH(2-) + 4-hydroxy-L-glutamate(1-) in the intracellular. L-erythro-4-Hydroxyglutamate:NAD+ oxidoreductase (EC 1.5.1.12, 1.5.99.8), encoded by SLG_07080.
- 2 H(+) + NADH(2-) + N-(3-carboxylatopropanoyl)-L-glutamate(3-) ⇌ N-succinyl-L-glutamic 5-semialdehyde(2-) + H2O + NAD(+) in the intracellular. N-succinyl-L-glutamate 5-semialdehyde:NAD+ oxidoreductase (EC 1.2.1.71), encoded by SLG_09920 or SLG_32240 or MetaCyc_GI2Q_999_MONOMER or MetaCyc_GI2Q_2072_MONOMER or MetaCyc_GI2Q_3272_MONOMER.
- 2 H(+) + NADH(2-) + 4-acetamidobutanoate ⇌ 4-acetamidobutanal + H2O + NAD(+) in the intracellular. N4-Acetylaminobutanal:NAD+ oxidoreductase (EC 1.2.1.3), encoded by MetaCyc_GI2Q_4039_MONOMER or MetaCyc_GI2Q_732_MONOMER or MetaCyc_GI2Q_767_MONOMER or MetaCyc_GI2Q_947_MONOMER or MetaCyc_GI2Q_958_MONOMER or MetaCyc_GI2Q_1150_MONOMER or MetaCyc_GI2Q_1211_MONOMER or MetaCyc_GI2Q_2072_MONOMER or MetaCyc_GI2Q_2761_MONOMER or MetaCyc_GI2Q_2872_MONOMER.
- H2O + 4-ammoniobutanal + NAD(+) ⇌ 2 H(+) + NADH(2-) + 4-aminobutanoate in the intracellular. 4-aminobutanal:NAD+ 1-oxidoreductase (EC 1.2.1.-, 1.2.1.19, 1.2.1.3), encoded by MetaCyc_GI2Q_785_MONOMER.
- N(2)-succinyl-L-ornithinate(1-) + 2-oxoglutarate ⇌ N-succinyl-L-glutamic 5-semialdehyde(2-) + L-glutamate in the intracellular. N2-succinyl-L-ornithine:2-oxoglutarate 5-aminotransferase (EC 2.6.1.81), encoded by MetaCyc_GI2Q_3487_MONOMER.
- H2O + NADP(+) + L-glutamate ⇌ H(+) + NH4(+) + 2-oxoglutarate + NADPH in the intracellular. L-Glutamate:NADP+ oxidoreductase (deaminating) (EC 1.4.1.13, 1.4.1.2, 1.4.1.3, 1.4.1.4), encoded by SLG_00150 or SLG_29280 or SLG_29300 or SLG_37020 or MetaCyc_GI2Q_2971_MONOMER or MetaCyc_GI2Q_2973_MONOMER.
- putrescine + 2-oxoglutarate ⇌ 4-ammoniobutanal + L-glutamate in the intracellular. putrescine:2-oxoglutarate aminotransferase (EC 2.6.1.29, 2.6.1.82), encoded by MetaCyc_GI2Q_3487_MONOMER.
- AH2 + propane-1,3-diamine + 4-ammoniobutanal ⇌ spermidine(3+) + H2O + an oxidized electron acceptor in the intracellular. Spermidine:(acceptor) oxidoreductase (EC 1.5.99.6), encoded by SLG_33610.
- H(+) + AH2 + (S)-1-pyrroline-5-carboxylate ⇌ L-proline + an oxidized electron acceptor in the intracellular. L-proline:(acceptor) oxidoreductase (EC 1.5.99.8), encoded by SLG_07080 or SLG_07390 or MetaCyc_GI2Q_713_MONOMER or MetaCyc_GI2Q_714_MONOMER.
- H2O + a peptide ⇌ L-proline + a peptide in the intracellular. R00135 (EC 3.4.11.5), encoded by SLG_35840.
- L-ornithinium(1+) ⇌ L-proline + NH4(+) in the intracellular. L-ornithine ammonia-lyase (cyclizing; L-proline-forming) (EC 4.3.1.12), encoded by SLG_03930 or MetaCyc_GI2Q_397_MONOMER.
- H2O + agmatinium(2+) ⇌ N-carbamoylputrescinium(1+) + NH4(+) in the intracellular. Agmatine iminohydrolase (EC 3.5.3.12), encoded by SLG_29920.
- 2 H(+) + N-carbamoylputrescinium(1+) + H2O ⇌ putrescine + CO(2) + NH4(+) in the intracellular. N-Carbamoylputrescine amidohydrolase (EC 3.5.1.53), encoded by SLG_29930.
- 2 H(+) + N(2)-(3-carboxylatopropionyl)-L-arginine(1-) + 2 H2O ⇌ N(2)-succinyl-L-ornithinate(1-) + CO(2) + 2 NH4(+) in the intracellular. N2-succinyl-L-arginine iminohydrolase (decarboxylating) (EC 2.6.1.69, 3.5.3.23), encoded by SLG_09910 or MetaCyc_GI2Q_998_MONOMER.
- H(+) + carboxyspermidine ⇌ spermidine(3+) + CO(2) in the intracellular. carboxyspermidine carboxy-lyase (spermidine-forming) (EC 4.1.1.-, 4.1.1.96), encoded by SLG_24410.
- H(+) + carboxynorspermidine ⇌ CO(2) + bis(3-azaniumylpropyl)azanium in the intracellular. carboxynorspermidine carboxy-lyase (norspermidine-forming) (EC 4.1.1.-, 4.1.1.96), encoded by SLG_24410.
- 3 H(+) + carbamoyl phosphate(2-) + 2 ADP + phosphate ⇌ CO(2) + NH4(+) + H2O + 2 ATP in the intracellular. Carbon-dioxide:ammonia ligase (ADP-forming,carbamate-phosphorylating) (EC 6.3.4.16), encoded by MetaCyc_GI2Q_2449_MONOMER or MetaCyc_GI2Q_2450_MONOMER.
- 2 H(+) + carbamoyl phosphate(2-) + ADP ⇌ CO(2) + NH4(+) + ATP in the intracellular. ATP:carbamate phosphotransferase (EC 2.7.2.2), no gene assigned.
- 2 H(+) + N-carbamoylsarcosinate + H2O ⇌ CO(2) + NH4(+) + sarcosine in the intracellular. N-Carbamoylsarcosine amidohydrolase (EC 3.5.1.59), no gene assigned.
- H(+) + S-adenosyl-L-methionine ⇌ CO(2) + S-adenosylmethioninaminium in the intracellular. S-adenosyl-L-methionine carboxy-lyase [(5-deoxy-5-adenosyl)(3-aminopropyl)methylsulfonium-forming] (EC 4.1.1.50), no gene assigned.
- H(+) + spermidine(3+) + 5'-S-methyl-5'-thioadenosine ⇌ putrescine + S-adenosylmethioninaminium in the intracellular. S-adenosylmethioninamine:putrescine 3-aminopropyltransferase (EC 2.5.1.16), encoded by MetaCyc_GI2Q_719_MONOMER.
- H(+) + 5'-S-methyl-5'-thioadenosine + spermine(4+) ⇌ spermidine(3+) + S-adenosylmethioninaminium in the intracellular. S-adenosylmethioninamine:spermidine 3-aminopropyltransferase (EC 2.5.1.16, 2.5.1.22), no gene assigned.
- hydrogen peroxide + propane-1,3-diamine + 4-ammoniobutanal ⇌ spermidine(3+) + H2O + dioxygen in the intracellular. spermidine:(acceptor) oxidoreductase (EC 1.5.3.14, 1.5.99.6), encoded by SLG_33610.
- H(+) + creatinine + H2O ⇌ NH4(+) + N-methylhydantoin in the intracellular. Creatinine iminohydrolase (EC 3.5.4.1, 3.5.4.21), no gene assigned.
- 2 H(+) + N-carbamoylsarcosinate + ADP + phosphate ⇌ N-methylhydantoin + 2 H2O + ATP in the intracellular. N-Methylimidazolidine-2,4-dione amidohydrolase (ATP-hydrolysing) (EC 3.5.2.14), encoded by SLG_18760 or SLG_18770 or MetaCyc_GI2Q_3733_MONOMER.
- D-proline zwitterion ⇌ L-proline in the intracellular. proline racemase (EC 5.1.1.4), encoded by MetaCyc_GI2Q_1836_MONOMER or MetaCyc_GI2Q_1854_MONOMER.
- succinate(2-) + L-glutamate ⇌ N-(3-carboxylatopropanoyl)-L-glutamate(3-) + H2O in the intracellular. N-succinyl-L-glutamate amidohydrolase (EC 3.5.1.96), no gene assigned.
- H(+) + L-citrulline zwitterion + phosphate ⇌ L-ornithinium(1+) + carbamoyl phosphate(2-) in the intracellular. Carbamoyl-phosphate:L-ornithine carbamoyltransferase (EC 2.1.3.3), encoded by MetaCyc_GI2Q_3486_MONOMER.
- ATP + N-acetyl-L-glutamate(2-) ⇌ N-acetyl-L-gamma-glutamyl phosphate(3-) + ADP in the intracellular. ATP:N-acetyl-L-glutamate 5-phosphotransferase (EC 2.7.2.8), encoded by SLG_03270 or MetaCyc_GI2Q_329_MONOMER.
- H(+) + CoA + N(2)-(3-carboxylatopropionyl)-L-arginine(1-) ⇌ L-argininium(1+) + succinyl-CoA(5-) in the intracellular. succinyl-CoA:L-arginine N2-succinyltransferase (EC 2.3.1.109), encoded by SLG_09930.
- L-argininium(1+) + fumarate(2-) ⇌ (N(omega)-L-arginino)succinate(1-) in the intracellular. 2-(Nomega-L-arginino)succinate arginine-lyase (fumarate-forming) (EC 4.3.2.1), encoded by SLG_01840 or MetaCyc_GI2Q_185_MONOMER.
- H(+) + diphosphate(3-) + AMP + (N(omega)-L-arginino)succinate(1-) ⇌ L-citrulline zwitterion + ATP + L-aspartate(1-) in the intracellular. L-Citrulline:L-aspartate ligase (AMP-forming) (EC 6.3.4.5), encoded by SLG_33410 or MetaCyc_GI2Q_3389_MONOMER.